One subsystem of ijo1366_reduced (dmccloskey/SBaaS), a genome-scale metabolic model of Escherichia coli str. K-12 substr. MG1655: 8 reactions and 10 genes.

1. Isocitrate lyase, EC 4.1.3.1
   Isocitrate => Succinate + Glyoxylate  (cytoplasm)
   Genes: aceA [b4015]

2. malate synthase, EC 2.3.3.9
   Acetyl-CoA + Glyoxylate + H2O => L-Malate + H+ + CoA  (cytoplasm)
   Genes: aceB [b4014] or glcB [b2976]

3. malic enzyme (NAD), EC 1.1.1.38, 1.1.1.39
   L-Malate + NAD+ => Pyruvate + NADH + CO2  (cytoplasm)
   Genes: maeA [b1479]

4. malic enzyme (NADP), EC 1.1.1.40
   NADP+ + L-Malate => Pyruvate + NADPH + CO2  (cytoplasm)
   Genes: maeB [b2463]

5. inorganic diphosphatase, EC 3.6.1.1
   Diphosphate + H2O => H+ + 2 Phosphate  (cytoplasm)
   Genes: umpG [b2744] or ppa [b4226] or ppx [b2502]

6. inorganic triphosphatase, EC 3.6.1.25
   Inorganic triphosphate + H2O => Diphosphate + Phosphate + H+  (cytoplasm)
   Genes: ppx [b2502] or umpG [b2744]

7. phosphoenolpyruvate carboxylase, EC 4.1.1.31
   CO2 + Phosphoenolpyruvate + H2O => Oxaloacetate + Phosphate + H+  (cytoplasm)
   Genes: ppc [b3956]

8. phosphoenolpyruvate carboxykinase, EC 4.1.1.49
   Oxaloacetate + ATP => CO2 + ADP + Phosphoenolpyruvate  (cytoplasm)
   Genes: pck [b3403]

Genes: aceA, aceB, glcB, maeA, maeB, umpG, ppa, ppx, ppc, pck

Subsystem: Anaplerotic Reactions